Cardiolipin Biosynthesis CL(22:5(7Z,10Z,13Z,16Z,19Z)/16:0/16:0/20:3(11Z,14Z,17Z)) (SMP0313563)

Organism: Mus musculus
Category: Metabolite Pathway / Metabolic

Reactions among these elements
1. Cytidine triphosphate + PA(22:5(7Z,10Z,13Z,16Z,19Z)/16:0) => Pyrophosphate + CDP-DG(22:5(7Z,10Z,13Z,16Z,19Z)/16:0); catalyst: Phosphatidate cytidylyltransferase 2 (Cds2)
2. Dihydroxyacetone phosphate + NADH => Glycerol 3-phosphate + NAD; catalyst: Glycerol-3-phosphate dehydrogenase [NAD(+)], cytoplasmic (Gpd1)
3. CDP-DG(22:5(7Z,10Z,13Z,16Z,19Z)/16:0) + Glycerol 3-phosphate => PGP(22:5(7Z,10Z,13Z,16Z,19Z)/16:0) + Cytidine monophosphate; catalyst: CDP-diacylglycerol--glycerol-3-phosphate 3-phosphatidyltransferase, mitochondrial (Pgs1)
4. Clupanodonoyl-CoA + Glycerol 3-phosphate => Coenzyme A + LysoPA(22:5(7Z,10Z,13Z,16Z,19Z)/0:0); catalyst: Glycerol-3-phosphate acyltransferase (Gpam)

Proteins
Glycerol-3-phosphate dehydrogenase [NAD(+)], cytoplasmic (Gpd1, P13707); Glycerol-3-phosphate dehydrogenase [NAD(+)], cytoplasmic (Gpd1, Q5DTS5); 1-Acyl-sn-glycerol-3-phosphate acyltransferase epsilon (Agpat5, Q9D1E8); 1-acyl-sn-glycerol-3-phosphate acyltransferase epsilon (Agpat5, Q8CGN6); Phosphatidate cytidylyltransferase 2 (Cds2, Q99L43); Phosphatidate cytidylyltransferase 2 (Cds2, Q6NSU1); CDP-diacylglycerol--glycerol-3-phosphate 3-phosphatidyltransferase, mitochondrial (Pgs1, Q8BHF7); CDP-diacylglycerol--glycerol-3-phosphate 3-phosphatidyltransferase, mitochondrial (Pgs1, Q8R4R7); Phosphatidylglycerophosphatase and protein-tyrosine phosphatase 1 (Ptpmt1, Q66GT5); Phosphatidylglycerophosphatase and protein-tyrosine phosphatase 1 (Ptpmt1, Q9D622); Glycerol-3-phosphate acyltransferase; Cardiolipin synthase

Genes in the diagram
Gpam, Crls1

Metabolites
CDP-DG(22:5(7Z,10Z,13Z,16Z,19Z)/16:0); Clupanodonoyl-CoA; Coenzyme A; Cytidine monophosphate; Cytidine triphosphate; Dihydroxyacetone phosphate; Glycerol 3-phosphate; Hydrogen Ion; LysoPA(22:5(7Z,10Z,13Z,16Z,19Z)/0:0); NAD; NADH; PA(22:5(7Z,10Z,13Z,16Z,19Z)/16:0); PG(16:0/16:0); PGP(22:5(7Z,10Z,13Z,16Z,19Z)/16:0); Phosphate; Pyrophosphate; Water

Summary
Cardiolipin (CL) is an important component of the inner mitochondrial membrane where it constitutes about 20% of the total lipid composition. It is essential for the optimal function of numerous enzymes that are involved in mitochondrial energy metabolism (Wikipedia). Cardiolipin biosynthesis occurs mainly in the mitochondria, but there also exists an alternative synthesis route for CDP-diacylglycerol that takes place in the endoplasmic reticulum. This second route may supplement this pathway. All membrane-localized enzymes are coloured dark green in the image. First, dihydroxyacetone phosphate (or glycerone phosphate) from glycolysis is used by the cytosolic enzyme glycerol-3-phosphate dehydrogenase [NAD(+)] to synthesize sn-glycerol 3-phosphate. Second, the mitochondrial outer membrane enzyme glycerol-3-phosphate acyltransferase esterifies an acyl-group to the sn-1 position of sn-glycerol 3-phosphate to form 1-acyl-sn-glycerol 3-phosphate (lysophosphatidic acid or LPA). Third, the enzyme 1-acyl-sn-glycerol-3-phosphate acyltransferase converts LPA into phosphatidic acid (PA or 1,2-diacyl-sn-glycerol 3-phosphate) by esterifying an acyl-group to the sn-2 position of the glycerol backbone. PA is then transferred to the inner mitochondrial membrane to continue cardiolipin synthesis. Fourth, magnesium-dependent phosphatidate cytidylyltransferase catalyzes the conversion of PA into CDP-diacylglycerol. Fifth, CDP-diacylglycerol--glycerol-3-phosphate 3-phosphatidyltransferase synthesizes phosphatidylglycerophosphate (PGP). Sixth, phosphatidylglycerophosphatase and protein-tyrosine phosphatase dephosphorylates PGP to form phosphatidylglycerol (PG). Last, cardiolipin synthase catalyzes the synthesis of cardiolipin by transferring a phosphatidyl group from a second CDP-diacylglycerol to PG. It requires a divalent metal cation cofactor.

References
PMID 3027100, PMID 3755721, PMID 3015943, PMID 1721057, PMID 16682971, PMID 16141072